# Cardiolipin Biosynthesis CL(8:0/17:0/i-18:0/a-25:0) (SMP0302168)

Organism: Mus musculus
Category: Metabolite Pathway / Metabolic

## Summary
Cardiolipin (CL) is an important component of the inner mitochondrial membrane where it constitutes about 20% of the total lipid composition. It is essential for the optimal function of numerous enzymes that are involved in mitochondrial energy metabolism (Wikipedia). Cardiolipin biosynthesis occurs mainly in the mitochondria, but there also exists an alternative synthesis route for CDP-diacylglycerol that takes place in the endoplasmic reticulum. This second route may supplement this pathway. All membrane-localized enzymes are coloured dark green in the image. First, dihydroxyacetone phosphate (or glycerone phosphate) from glycolysis is used by the cytosolic enzyme glycerol-3-phosphate dehydrogenase [NAD(+)] to synthesize sn-glycerol 3-phosphate. Second, the mitochondrial outer membrane enzyme glycerol-3-phosphate acyltransferase esterifies an acyl-group to the sn-1 position of sn-glycerol 3-phosphate to form 1-acyl-sn-glycerol 3-phosphate (lysophosphatidic acid or LPA). Third, the enzyme 1-acyl-sn-glycerol-3-phosphate acyltransferase converts LPA into phosphatidic acid (PA or 1,2-diacyl-sn-glycerol 3-phosphate) by esterifying an acyl-group to the sn-2 position of the glycerol backbone. PA is then transferred to the inner mitochondrial membrane to continue cardiolipin synthesis. Fourth, magnesium-dependent phosphatidate cytidylyltransferase catalyzes the conversion of PA into CDP-diacylglycerol. Fifth, CDP-diacylglycerol--glycerol-3-phosphate 3-phosphatidyltransferase synthesizes phosphatidylglycerophosphate (PGP). Sixth, phosphatidylglycerophosphatase and protein-tyrosine phosphatase dephosphorylates PGP to form phosphatidylglycerol (PG). Last, cardiolipin synthase catalyzes the synthesis of cardiolipin by transferring a phosphatidyl group from a second CDP-diacylglycerol to PG. It requires a divalent metal cation cofactor.

## References
PMID 3027100, PMID 3755721, PMID 3015943, PMID 1721057, PMID 16682971, PMID 16141072